Styrene degradation in Corynebacterium diphtheriae (strain INCA 402)
Subsystem of Path2Models BMID000000141834, a genome-scale metabolic model of Corynebacterium diphtheriae (strain INCA 402). It holds 3 reactions and 1 gene.
The model assigns no subsystems; reactions are grouped by the KEGG pathway of their KEGG reaction, so a group may be only a fragment of its pathway. Arrows are two-way because the pipeline did not curate directions.

- H2O + acrylonitrile <=> acrylamide in the intracellular. acrylamide hydro-lyase (EC 4.2.1.66, 4.2.1.84), no gene assigned.
- H2O + acrylamide <=> acrylate + NH4(+) in the intracellular. R05551 (EC 3.5.1.4, 3.5.1.49), encoded by MetaCyc_GI1X_2145_MONOMER.
- H(+) + 2 H2O + acrylonitrile <=> H(+) + acrylate + NH4(+) in the intracellular. Acrylonitrile aminohydrolase (EC 3.5.5.1, 3.5.5.5, 3.5.5.7), no gene assigned.